Cardiolipin Biosynthesis CL(22:6(4Z,7Z,10Z,13Z,16Z,19Z)/22:6(4Z,7Z,10Z,13Z,16Z,19Z)/20:2(11Z,14Z)/16:1(9Z)) (SMP0287988)

Organism: Homo sapiens
Category: Metabolite Pathway / Metabolic

Summary
Cardiolipin (CL) is an important component of the inner mitochondrial membrane where it constitutes about 20% of the total lipid composition. It is essential for the optimal function of numerous enzymes that are involved in mitochondrial energy metabolism (Wikipedia). Cardiolipin biosynthesis occurs mainly in the mitochondria, but there also exists an alternative synthesis route for CDP-diacylglycerol that takes place in the endoplasmic reticulum. This second route may supplement this pathway. All membrane-localized enzymes are coloured dark green in the image. First, dihydroxyacetone phosphate (or glycerone phosphate) from glycolysis is used by the cytosolic enzyme glycerol-3-phosphate dehydrogenase [NAD(+)] to synthesize sn-glycerol 3-phosphate. Second, the mitochondrial outer membrane enzyme glycerol-3-phosphate acyltransferase esterifies an acyl-group to the sn-1 position of sn-glycerol 3-phosphate to form 1-acyl-sn-glycerol 3-phosphate (lysophosphatidic acid or LPA). Third, the enzyme 1-acyl-sn-glycerol-3-phosphate acyltransferase converts LPA into phosphatidic acid (PA or 1,2-diacyl-sn-glycerol 3-phosphate) by esterifying an acyl-group to the sn-2 position of the glycerol backbone. PA is then transferred to the inner mitochondrial membrane to continue cardiolipin synthesis. Fourth, magnesium-dependent phosphatidate cytidylyltransferase catalyzes the conversion of PA into CDP-diacylglycerol. Fifth, CDP-diacylglycerol--glycerol-3-phosphate 3-phosphatidyltransferase synthesizes phosphatidylglycerophosphate (PGP). Sixth, phosphatidylglycerophosphatase and protein-tyrosine phosphatase dephosphorylates PGP to form phosphatidylglycerol (PG). Last, cardiolipin synthase catalyzes the synthesis of cardiolipin by transferring a phosphatidyl group from a second CDP-diacylglycerol to PG. It requires a divalent metal cation cofactor.

Proteins
Glycerol-3-phosphate dehydrogenase [NAD(+)], cytoplasmic (GPD1, P21695); 1-Acyl-sn-glycerol-3-phosphate acyltransferase epsilon (AGPAT5, Q9NUQ2); Phosphatidate cytidylyltransferase 2 (CDS2, O95674); CDP-diacylglycerol--glycerol-3-phosphate 3-phosphatidyltransferase, mitochondrial (PGS1, Q32NB8); Phosphatidylglycerophosphatase and protein-tyrosine phosphatase 1 (PTPMT1, Q8WUK0); Cardiolipin synthase (CRLS1, Q9UJA2); Glycerol-3-phosphate acyltransferase

Genes in the diagram
GPAM

Metabolites
CDP-DG(22:6(4Z,7Z,10Z,13Z,16Z,19Z)/22:6(4Z,7Z,10Z,13Z,16Z,19Z)); Coenzyme A; Cytidine monophosphate; Cytidine triphosphate; Dihydroxyacetone phosphate; Docosahexaenoyl-CoA; Glycerol 3-phosphate; Hydrogen Ion; LysoPA(22:6(4Z,7Z,10Z,13Z,16Z,19Z)/0:0); NAD; NADH; PA(22:6(4Z,7Z,10Z,13Z,16Z,19Z)/22:6(4Z,7Z,10Z,13Z,16Z,19Z)); PG(16:0/16:0); PGP(22:6(4Z,7Z,10Z,13Z,16Z,19Z)/22:6(4Z,7Z,10Z,13Z,16Z,19Z)); Phosphate; Pyrophosphate; Water

Reactions among these elements
1. Dihydroxyacetone phosphate + NADH => Glycerol 3-phosphate + NAD; enzyme: Glycerol-3-phosphate dehydrogenase [NAD(+)], cytoplasmic (GPD1)
2. Docosahexaenoyl-CoA + Glycerol 3-phosphate => Coenzyme A + LysoPA(22:6(4Z,7Z,10Z,13Z,16Z,19Z)/0:0); enzyme: Glycerol-3-phosphate acyltransferase (GPAM)
3. LysoPA(22:6(4Z,7Z,10Z,13Z,16Z,19Z)/0:0) + Docosahexaenoyl-CoA => PA(22:6(4Z,7Z,10Z,13Z,16Z,19Z)/22:6(4Z,7Z,10Z,13Z,16Z,19Z)) + Coenzyme A; enzyme: 1-Acyl-sn-glycerol-3-phosphate acyltransferase epsilon (AGPAT5)
4. Cytidine triphosphate + PA(22:6(4Z,7Z,10Z,13Z,16Z,19Z)/22:6(4Z,7Z,10Z,13Z,16Z,19Z)) => Pyrophosphate + CDP-DG(22:6(4Z,7Z,10Z,13Z,16Z,19Z)/22:6(4Z,7Z,10Z,13Z,16Z,19Z)); enzyme: Phosphatidate cytidylyltransferase 2 (CDS2)
5. CDP-DG(22:6(4Z,7Z,10Z,13Z,16Z,19Z)/22:6(4Z,7Z,10Z,13Z,16Z,19Z)) + Glycerol 3-phosphate => PGP(22:6(4Z,7Z,10Z,13Z,16Z,19Z)/22:6(4Z,7Z,10Z,13Z,16Z,19Z)) + Cytidine monophosphate; enzyme: CDP-diacylglycerol--glycerol-3-phosphate 3-phosphatidyltransferase, mitochondrial (PGS1)

References
PMID 16678169, PMID 21173190, PMID 22409430, PMID 18238778, PMID 16460752, PMID 24549054, PMID 7772607, PMID 14702039, PMID 17974005